Secondary transporters in an organism or community that the file does not name
Subsystem of JX_bin_5_pep (JianfengLiu1/Biohydrogen_GEMs_iMeta), a genome-scale metabolic model of an organism or community that the file does not name. It holds 3 reactions and 2 genes.
The model file names no subsystems; reactions are grouped by the subsystem or pathway that their identifiers have in BiGG, VMH, KEGG or MetaCyc, so a group may be only a fragment of its pathway.

1. ABG4t2
   4-aminobenzoate-glutamate [extracellular space] + H+ [extracellular space] => 4-aminobenzoate-glutamate [cytosol] + H+ [cytosol]
   Genes: JX_bin_5_GM001841

2. CAt6
   Calcium [cytosol] + Sodium [extracellular space] <=> Calcium [extracellular space] + Sodium [cytosol]
   Rhea 29255, 29256; MetaNetX MNXR96460

3. Major Facilitator(MFS) TCDB:2.A.1.14.6 (r2136)
   Sodium [extracellular space] + Phosphate [extracellular space] => Sodium [cytosol] + Phosphate [cytosol]
   Genes: JX_bin_5_GM001373
   MetaNetX MNXR102849

Genes: JX_bin_5_GM001841, JX_bin_5_GM001373